Alternate Carbon Metabolism in Bacteroides xylanisolvens SD CC 2a
Subsystem of Bacteroides ovatus SD CC 2a (cgj-tang/MAMBO_MCMC_run), a genome-scale metabolic model of Bacteroides xylanisolvens SD CC 2a. It holds 57 reactions and 106 genes.
The model file names no subsystems; reactions are grouped by the subsystem or pathway that their identifiers have in BiGG, VMH, KEGG or MetaCyc, so a group may be only a fragment of its pathway.

- 5-Dehydro-D-gluconate + H+ + NADPH <-> D-gluconate + NADP+ in the cytosol. 5-dehydro-D-gluconate reductase (EC 1.1.1.69), encoded by 0000000.0.peg.1306 [g25].
- D-ribulose 5-phosphate(2-) <-> D-Arabinose 5-phosphate in the cytosol. arabinose-5-phosphate isomerase (EC 5.3.1.13), encoded by 0000000.0.peg.1426 [g26].
- N-acetyl-D-glucosamine 6-phosphate(2-) + H2O -> acetate + D-Glucosamine 6-phosphate in the cytosol. N-acetylglucosamine-6-phosphate deacetylase (EC 3.5.1.25), encoded by 0000000.0.peg.1675 [g67] and 0000000.0.peg.4485 [g68] and 0000000.0.peg.4486 [g69].
- D-Glucosamine 6-phosphate + H2O -> D-Fructose 6-phosphate + Ammonium in the cytosol. glucosamine-6-phosphate deaminase (EC 3.5.99.6), encoded by 0000000.0.peg.1676 [g321] or 0000000.0.peg.301 [g322] or 0000000.0.peg.80 [g323].
- D-Mannose 6-phosphate <-> D-Fructose 6-phosphate in the cytosol. mannose-6-phosphate isomerase (EC 5.3.1.8), encoded by 0000000.0.peg.1121 [g500].
- methanol + NAD+ <-> formaldehyde + H+ + NADH in the cytosol. alcohol dehydrogenase (methanol) (EC 1.1.1.1), no gene assigned.
- D-Glyceraldehyde + H+ + NADH <-> Glycerol + NAD+ in the cytosol. alcohol dehydrogenase (glycerol) (EC 1.1.1.1), encoded by 0000000.0.peg.1658 [g101] or 0000000.0.peg.3826 [g102].
- butanol + NAD+ <-> Butanal + H+ + NADH in the cytosol. alcohol dehydrogenase (butanol) (EC 1.1.1.-), encoded by 0000000.0.peg.1885 [g103].
- D-Altronate -> 2-Dehydro-3-deoxy-D-gluconate + H2O in the cytosol. altronate hydrolase (EC 4.2.1.7), encoded by 0000000.0.peg.657 [g104].
- 2-Dehydro-3-deoxy-D-gluconate + ATP -> 2-Dehydro-3-deoxy-D-gluconate 6-phosphate + ADP + H+ in the cytosol. 2-dehydro-3-deoxygluconokinase (EC 2.7.1.178, 2.7.1.45), encoded by 702444.3.peg.655 [g230].
- L-arabinose <-> L-Ribulose in the cytosol. L-arabinose isomerase (EC 5.3.1.4), encoded by 0000000.0.peg.1731 [g124].
- ATP + L-Ribulose -> ADP + H+ + L-Ribulose 5-phosphate in the cytosol. L-ribulokinase (L-ribulose) (EC 2.7.1.16), encoded by 0000000.0.peg.1402 [g672].
- L-Ribulose 5-phosphate <-> D-xylulose 5-phosphate(2-) in the cytosol. L-ribulose-phosphate 4-epimerase (EC 5.1.3.4), encoded by 0000000.0.peg.1732 [g673].
- ATP + 2-deoxy-D-ribose -> 2-deoxy-D-ribose 5-phosphate(2-) + ADP + H+ in the cytosol. Deoxyribokinase (EC 2.7.1.15), encoded by 0000000.0.peg.1522 [g260] or (0000000.0.peg.3258 [g261] and 0000000.0.peg.3259 [g262]) or 0000000.0.peg.4860 [g263].
- L-fucose <-> L-fuculose in the cytosol. L-fucose isomerase (EC 5.3.1.25), encoded by 0000000.0.peg.675 [g297].
- ATP + L-fuculose -> ADP + L-Fuculose 1-phosphate + H+ in the cytosol. L-fuculokinase (EC 2.7.1.51), encoded by 0000000.0.peg.677 [g298].
- L-Fuculose 1-phosphate <-> Dihydroxyacetone phosphate + (S)-lactaldehyde in the cytosol. L-fuculose 1-phosphate aldolase (EC 4.1.2.17), encoded by 0000000.0.peg.676 [g299].
- Dihydroxyacetone phosphate + H2O -> glycerone + phosphate in the cytosol. alkaline phosphatase (EC 3.1.3.1), encoded by (0000000.0.peg.1647 [g17] and 0000000.0.peg.1779 [g18] and 0000000.0.peg.1780 [g19] and 0000000.0.peg.1781 [g20] and 0000000.0.peg.463 [g21]) or 0000000.0.peg.2262 [g22] or 0000000.0.peg.555 [g23].
- Glycerol 3-phosphate + NADP+ <-> Dihydroxyacetone phosphate + H+ + NADPH in the cytosol. glycerol-3-phosphate dehydrogenase (NADP) (EC 1.1.1.94), encoded by 0000000.0.peg.1036 [g318].
- L-Rhamnulose 1-phosphate <-> Dihydroxyacetone phosphate + (S)-lactaldehyde in the cytosol. Rhamnulose-1-phosphate aldolase (EC 4.1.2.19), encoded by 0000000.0.peg.3272 [g678].
- H+ + (S)-lactaldehyde + NADH <-> (S)-propane-1,2-diol + NAD+ in the cytosol. lacaldehyde reductase (S-propane-1,2-diol forming) (EC 1.1.1.77), encoded by 0000000.0.peg.3273 [g482].
- H2O + Sucrose 6-phosphate -> D-Fructose + D-Glucose 6-phosphate in the cytosol. beta-fructofuranosidase (EC 3.2.1.26), encoded by 0000000.0.peg.1873 [g303].
- ATP + D-Fructose -> ADP + D-Fructose 6-phosphate + H+ in the cytosol. hexokinase (D-fructose:ATP) (EC 2.7.1.1), encoded by 0000000.0.peg.1425 [g398] or (0000000.0.peg.3827 [g399] and 0000000.0.peg.92 [g400]).
- D-glucose <-> D-Fructose in the cytosol. xylose isomerase (EC 5.3.1.5), encoded by 0000000.0.peg.4044 [g773].
- D-Glucose 1-phosphate <-> D-Glucose 6-phosphate in the cytosol. phosphoglucomutase (EC 5.4.2.2), encoded by 0000000.0.peg.3279 [g617].
- H2O + Melibiose -> D-Galactose + D-glucose in the cytosol. a-galactosidase (melibiose) (EC 3.2.1.22), encoded by (0000000.0.peg.2713 [g329] and 0000000.0.peg.3797 [g330]) or 0000000.0.peg.3049 [g331] or 0000000.0.peg.4678 [g332] or (0000000.0.peg.4813 [g333] and 0000000.0.peg.4814 [g334]).
- D-glucuronate <-> D-Fructuronate in the cytosol. glucuronate isomerase (D-glucuronate) (EC 5.3.1.12), encoded by 0000000.0.peg.3850 [g391].
- D-Mannonate + NAD+ <-> D-Fructuronate + H+ + NADH in the cytosol. Mannonate oxidoreductase (EC 1.1.1.57), encoded by 0000000.0.peg.3685 [g502] or 0000000.0.peg.844 [g503].
- D-Galacturonate <-> D-Tagaturonate in the cytosol. glucuronate isomerase (D-galacturonate) (EC 5.3.1.12), encoded by 0000000.0.peg.3850 [g391].
- D-Altronate + NAD+ <-> H+ + NADH + D-Tagaturonate in the cytosol. tagaturonate reductase (EC 1.1.1.58), encoded by 0000000.0.peg.3852 [g705].
- ATP + D-Mannose -> ADP + H+ + D-Mannose 6-phosphate in the cytosol. hexokinase (D-mannose:ATP) (EC 2.7.1.7), no gene assigned.
- D-Mannose 1-phosphate <-> D-Mannose 6-phosphate in the cytosol. phosphomannomutase (EC 5.4.2.8), encoded by 0000000.0.peg.546 [g633].
- H2O + Lactose -> D-Galactose + D-glucose in the cytosol. b-galactosidase (EC 3.2.1.23), encoded by (0000000.0.peg.1056 [g450] and 0000000.0.peg.1651 [g451] and 0000000.0.peg.285 [g452] and 0000000.0.peg.286 [g453] and 0000000.0.peg.3887 [g454] and 0000000.0.peg.3888 [g455] and 0000000.0.peg.4287 [g456] and 0000000.0.peg.4288 [g457] and 0000000.0.peg.4334 [g458] and 0000000.0.peg.4680 [g459] and 0000000.0.peg.502 [g460] and 0000000.0.peg.54 [g461] and 0000000.0.peg.55 [g462]) or 0000000.0.peg.1450 [g463] or (0000000.0.peg.152 [g464] and 0000000.0.peg.1934 [g465] and 0000000.0.peg.2032 [g466] and 0000000.0.peg.2304 [g467] and 0000000.0.peg.2712 [g468] and 0000000.0.peg.2715 [g469] and 0000000.0.peg.284 [g470] and 0000000.0.peg.3216 [g471] and 0000000.0.peg.3801 [g472] and 0000000.0.peg.4176 [g473] and 0000000.0.peg.4348 [g474] and 0000000.0.peg.4439 [g475]) or (0000000.0.peg.2046 [g476] and 0000000.0.peg.321 [g477]) or 0000000.0.peg.3670 [g478] or 0000000.0.peg.3976 [g479] or 0000000.0.peg.4578 [g480] or 0000000.0.peg.4794 [g481].
- H2O + maltotriose -> D-glucose + Maltose in the cytosol. Maltodextrin glucosidase (maltotriose) (EC 3.2.1.20), no gene assigned.
- Maltose + maltotriose -> D-glucose + Maltotetraose in the cytosol. Amylomaltase (maltotriose) (EC 2.4.1.25), encoded by 0000000.0.peg.36 [g105].
- Maltose + Maltotetraose -> D-glucose + maltopentaose in the cytosol. Amylomaltase (maltotetraose) (EC 2.4.1.25), encoded by 0000000.0.peg.36 [g105].
- Maltose + maltopentaose -> D-glucose + Maltohexaose in the cytosol. Amylomaltase (maltopentaose) (EC 2.4.1.25), encoded by 0000000.0.peg.36 [g105].
- Maltose + Maltohexaose -> D-glucose + maltoheptaose in the cytosol. Amylomaltase (maltohexaose) (EC 2.4.1.25), encoded by 0000000.0.peg.36 [g105].
- Acetyl-CoA + Maltose <-> Acetyl-maltose + CoA in the cytosol. maltose O-acetyltransferase (EC 2.3.1.79), encoded by 0000000.0.peg.1995 [g496] or 0000000.0.peg.4948 [g497].
- (R)-methylmalonyl-CoA(5-) <-> (S)-methylmalonyl-CoA(5-) in the cytosol. methylmalonyl-CoA epimerase (EC 5.1.99.1), encoded by 0000000.0.peg.1833 [g525].
- H+ + (S)-methylmalonyl-CoA(5-) -> CO2 + Propanoyl-CoA in the cytosol. Methylmalonyl-CoA decarboxylase (EC 4.1.1.9), encoded by 0000000.0.peg.1829 [g523] and 0000000.0.peg.1832 [g524].
- phosphate + Propanoyl-CoA -> CoA + Propanoyl phosphate in the cytosol. Phosphate acetyltransferase (EC 2.3.1.8), encoded by 0000000.0.peg.2053 [g660].
- ADP + Propanoyl phosphate <-> ATP + propionate in the cytosol. Propionate kinase (EC 2.7.2.1), encoded by 0000000.0.peg.2054 [g43].
- D-Mannonate -> 2-Dehydro-3-deoxy-D-gluconate + H2O in the cytosol. D-mannonate hydrolyase (EC 4.2.1.8), encoded by 0000000.0.peg.3686 [g528] or 0000000.0.peg.843 [g529].
- 2-Oxobutanoate + CoA -> Formate + Propanoyl-CoA in the cytosol. 2-Oxobutanoate formate lyase (EC 2.3.1.54), encoded by 0000000.0.peg.4235 [g573] and 0000000.0.peg.4236 [g574].
- ATP + D-Tagatose 6-phosphate -> ADP + H+ + D-Tagatose 1,6-biphosphate in the cytosol. Phosphofructokinase (EC 2.7.1.11), encoded by 0000000.0.peg.3156 [g601] or 0000000.0.peg.3406 [g602] or 0000000.0.peg.932 [g603].
- 2-phosphonatoglycolate(3-) + H2O -> glycolate + phosphate in the cytosol. Phosphoglycolate phosphatase (EC 3.1.3.18), encoded by 0000000.0.peg.1394 [g612] and 0000000.0.peg.4255 [g613].
- ATP + D-ribose -> ADP + H+ + alpha-D-Ribose 5-phosphate in the cytosol. ribokinase (EC 2.7.1.15), encoded by 0000000.0.peg.1522 [g260] or (0000000.0.peg.3258 [g261] and 0000000.0.peg.3259 [g262]) or 0000000.0.peg.4860 [g263].
- L-Rhamnose <-> L-Rhamnulose in the cytosol. L-rhamnose isomerase (EC 5.3.1.14), encoded by 0000000.0.peg.3270 [g675].
- ATP + L-Rhamnulose -> ADP + H+ + L-Rhamnulose 1-phosphate in the cytosol. rhamnulokinase (EC 2.7.1.5), encoded by 0000000.0.peg.1407 [g676].
- H2O + Sucrose -> D-Fructose + D-glucose in the cytosol. sucrose hydrolyzing enzyme (EC 3.2.1.26), no gene assigned.
- H2O + Trehalose -> 2 D-glucose in the cytosol. alpha,alpha-trehalase (EC 3.2.1.28), no gene assigned.
- 2-Hydroxy-3-oxopropanoate + H+ + NADH <-> D-glycerate + NAD+ in the cytosol. tartronate semialdehyde reductase (EC 1.1.1.60), no gene assigned.
- UDPglucose <-> UDP-D-galactose(2-) in the cytosol. UDPglucose 4-epimerase (EC 5.1.3.2), encoded by 0000000.0.peg.1727 [g748] or 0000000.0.peg.254 [g749] or 0000000.0.peg.775 [g750].
- (2R,3R,4S,5R,6R)-3,4,5-trihydroxy-6-(hydroxymethyl)oxan-2-yl phosphate + UDPglucose <-> D-Glucose 1-phosphate + UDP-D-galactose(2-) in the cytosol. UDPglucose--hexose-1-phosphate uridylyltransferase (EC 2.7.7.12), no gene assigned.
- aldehydo-D-xylose <-> D-xylulose in the cytosol. xylose isomerase (EC 5.3.1.5), encoded by 0000000.0.peg.4044 [g773].
- ATP + D-xylulose -> ADP + H+ + D-xylulose 5-phosphate(2-) in the cytosol. xylulokinase (EC 2.7.1.17), encoded by 0000000.0.peg.4043 [g774].

Genes: 0000000.0.peg.1306, 0000000.0.peg.1426, 0000000.0.peg.1675, 0000000.0.peg.4485, 0000000.0.peg.4486, 0000000.0.peg.1658, 0000000.0.peg.3826, 0000000.0.peg.1885, 0000000.0.peg.1647, 0000000.0.peg.1779, 0000000.0.peg.1780, 0000000.0.peg.1781, 0000000.0.peg.463, 0000000.0.peg.2262, 0000000.0.peg.555, 0000000.0.peg.657, 0000000.0.peg.36, 0000000.0.peg.1731, 702444.3.peg.655, 0000000.0.peg.1522, 0000000.0.peg.3258, 0000000.0.peg.3259, 0000000.0.peg.4860, 0000000.0.peg.675, 0000000.0.peg.677, 0000000.0.peg.676, 0000000.0.peg.1873, 0000000.0.peg.1036, 0000000.0.peg.1676, 0000000.0.peg.301, 0000000.0.peg.80, 0000000.0.peg.2713, 0000000.0.peg.3797, 0000000.0.peg.3049, 0000000.0.peg.4678, 0000000.0.peg.4813, 0000000.0.peg.4814, 0000000.0.peg.3850, 0000000.0.peg.1425, 0000000.0.peg.3827, 0000000.0.peg.92, 0000000.0.peg.1056, 0000000.0.peg.1651, 0000000.0.peg.285, 0000000.0.peg.286, 0000000.0.peg.3887, 0000000.0.peg.3888, 0000000.0.peg.4287, 0000000.0.peg.4288, 0000000.0.peg.4334, 0000000.0.peg.4680, 0000000.0.peg.502, 0000000.0.peg.54, 0000000.0.peg.55, 0000000.0.peg.1450, 0000000.0.peg.152, 0000000.0.peg.1934, 0000000.0.peg.2032, 0000000.0.peg.2304, 0000000.0.peg.2712, 0000000.0.peg.2715, 0000000.0.peg.284, 0000000.0.peg.3216, 0000000.0.peg.3801, 0000000.0.peg.4176, 0000000.0.peg.4348, 0000000.0.peg.4439, 0000000.0.peg.2046, 0000000.0.peg.321, 0000000.0.peg.3670, 0000000.0.peg.3976, 0000000.0.peg.4578, 0000000.0.peg.4794, 0000000.0.peg.3273, 0000000.0.peg.1995, 0000000.0.peg.4948, 0000000.0.peg.1121, 0000000.0.peg.3685, 0000000.0.peg.844, 0000000.0.peg.1829, 0000000.0.peg.1832, 0000000.0.peg.1833, 0000000.0.peg.3686, 0000000.0.peg.843, 0000000.0.peg.4235, 0000000.0.peg.4236, 0000000.0.peg.3156, 0000000.0.peg.3406, 0000000.0.peg.932, 0000000.0.peg.1394, 0000000.0.peg.4255, 0000000.0.peg.3279, 0000000.0.peg.546, 0000000.0.peg.2054, 0000000.0.peg.2053, 0000000.0.peg.1402, 0000000.0.peg.1732, 0000000.0.peg.3270, 0000000.0.peg.1407, 0000000.0.peg.3272, 0000000.0.peg.3852, 0000000.0.peg.1727, 0000000.0.peg.254, 0000000.0.peg.775, 0000000.0.peg.4044, 0000000.0.peg.4043